AGORA2 Mycobacterium avium subsp paratuberculosis K 10: Alanine and aspartate metabolism
Organism: Mycobacterium avium subsp paratuberculosis K 10
10 reactions and 12 genes.
Reactions are grouped by the subsystem they have in other AGORA2 strains.

1. L-alanine dehydrogenase, EC 1.4.1.1
   L-alanine + H2O + NAD+ => H+ + NADH + Ammonium + Pyruvate  (cytoplasm)
   Genes: 262316.17.3060.peg

2. ala-L[c]:3-oxopropanoate aminotransferase, EC 2.6.1.18
   2-methyl-3-oxopropanoate + L-alanine <=> (S)-3-aminoisobutyric acid + Pyruvate  (cytoplasm)
   Genes: MAP_RS17720

3. Alanine Racemase, EC 5.1.1.1
   L-alanine <=> D-alanine  (cytoplasm)
   Genes: 262316.17.4532.peg

4. D-alanine--D-alanine ligase (EC 6.3.2.4)
   2 D-alanine + ATP => ADP + D-Alanyl-D-alanine + H+ + phosphate  (cytoplasm)

5. N-Acetyl-L-Aspartate Amidohydrolase, EC 3.5.1.15
   N-acetyl-L-aspartate(2-) + H2O => Acetate + L-aspartate  (cytoplasm)
   Genes: MAP_RS09025 or MAP_RS11495

6. Argininosuccinate Synthase, EC 6.3.4.5
   L-aspartate + ATP + L-citrulline => AMP + N(omega)-(L-Arginino)succinate + H+ + Diphosphate  (cytoplasm)
   Genes: 262316.17.1441_23.peg

7. Argininosuccinate Lyase, EC 4.3.2.1
   N(omega)-(L-Arginino)succinate <=> L-arginine + Fumarate  (cytoplasm)
   Genes: 262316.17.1442_26.peg or 262316.17.647_25.peg

8. Asparagine Synthase (Glutamine-Hydrolysing), EC 6.3.5.4
   L-aspartate + ATP + L-glutamine + H2O => AMP + L-asparagine + L-glutamate + H+ + Diphosphate  (cytoplasm)
   Genes: 262316.17.1495_11.peg or 262316.17.2059_11.peg

9. L-Asparagine:hydroxylamine gamma-aspartyltransferase
   L-asparagine + H+ + Hydroxylamine <=> L-Aspartylhydroxamate + Ammonium  (cytoplasm)
   Genes: WP_003872895.1

10. L-Asparagine Amidohydrolase / Cyanoamino Acid Metabolism / Nitrogen Metabolism Ec:3.5.1.1 Ec:3.5.1.38
   L-asparagine + H2O => L-aspartate + Ammonium  (cytoplasm)
   Genes: 262316.17.1313_15.peg

Genes: 262316.17.3060.peg, 262316.17.4532.peg, 262316.17.1442_26.peg, 262316.17.647_25.peg, 262316.17.1441_23.peg, 262316.17.1495_11.peg, 262316.17.2059_11.peg, WP_003872895.1, MAP_RS17720, MAP_RS09025, MAP_RS11495, 262316.17.1313_15.peg